Alternate Carbon Metabolism in an organism or community that the file does not name
Subsystem of F3R11 (sirno/niche_expansion_data), a genome-scale metabolic model of an organism or community that the file does not name. It holds 62 reactions and 52 genes.
The model file names no subsystems; reactions are grouped by the subsystem or pathway that their identifiers have in BiGG, VMH, KEGG or MetaCyc, so a group may be only a fragment of its pathway.

1. 5-dehydro-D-gluconate reductase (5DGLCNR), EC 1.1.1.69
   5-Dehydro-D-gluconate + H+ + NADPH <-> D-Gluconate + NADP+  (cytosol)
   Genes: SEED_fig_6666666_289137_peg_2483

2. Arabinose-5-phosphate isomerase (A5PISO), EC 5.3.1.13
   D-Ribulose 5-phosphate <-> D-Arabinose 5-phosphate  (cytosol)
   Genes: SEED_fig_6666666_289137_peg_953

3. N-acetylmuramate 6-phosphate hydrolase (ACM6PH), EC 4.2.1.126
   N-acetylmuramate 6-phosphate + H2O -> N-Acetyl-D-glucosamine 6-phosphate + D-Lactate  (cytosol)

4. Alcohol dehydrogenase (methanol) (ALCD1), EC 1.1.1.244
   Methanol + NAD+ <-> Formaldehyde + H+ + NADH  (cytosol)
   Genes: SEED_fig_6666666_289137_peg_1668

5. Alcohol dehydrogenase (glycerol) (ALCD19), EC 1.1.1.72
   D-Glyceraldehyde + H+ + NADH <-> Glycerol + NAD+  (cytosol)
   Genes: SEED_fig_6666666_289137_peg_515 or SEED_fig_6666666_289137_peg_83

6. Glycerol kinase (GLYK), EC 2.7.1.30
   ATP + Glycerol -> ADP + Glycerol 3-phosphate + H+  (cytosol)
   Genes: SEED_fig_6666666_289137_peg_2906

7. Alcohol dehydrogenase (butanol) (ALCD4), EC 1.1.1, 1.1.1.-
   NAD+ + Butanol <-> Butanal + H+ + NADH  (cytosol)
   Genes: SEED_fig_6666666_289137_peg_1668 or SEED_fig_6666666_289137_peg_83

8. Aldehyde dehydrogenase (propanal, NADP) (ALDD3y)
   H2O + NADP+ + Propanal -> 2 H+ + NADPH + Propionate (n-C3:0)  (cytosol)
   Genes: SEED_fig_6666666_289137_peg_1675

9. Acetate-CoA ligase (ADP-forming) (ACCOAL), EC 6.2.1.13
   ATP + CoA + Propionate (n-C3:0) -> ADP + Phosphate + Propanoyl-CoA  (cytosol)
   Genes: SEED_fig_6666666_289137_peg_2974

10. 2-methylcitrate synthase (MCITS), EC 2.3.3.5
   H2O + Oxaloacetate + Propanoyl-CoA -> 2-Methylcitrate + CoA + H+  (cytosol)
   Genes: SEED_fig_6666666_289137_peg_45

11. 2-methylcitrate dehydratase (MCITD), EC 4.2.1.79
   2-Methylcitrate -> Cis-2-Methylaconitate + H2O  (cytosol)
   Genes: SEED_fig_6666666_289137_peg_40

12. 2-methylisocitrate dehydratase (MICITDr), EC 4.2.1.99
   Cis-2-Methylaconitate + H2O <-> Methylisocitrate  (cytosol)
   Genes: SEED_fig_6666666_289137_peg_1922 or SEED_fig_6666666_289137_peg_257 or SEED_fig_6666666_289137_peg_44

13. Methylisocitrate lyase (MCITL2), EC 4.1.3.30
   Methylisocitrate <-> Pyruvate + Succinate  (cytosol)
   Genes: SEED_fig_6666666_289137_peg_46

14. Propanoyl-CoA: succinate CoA-transferase (PPCSCT), EC 2.8.3.1
   Propanoyl-CoA + Succinate -> Propionate (n-C3:0) + Succinyl-CoA  (cytosol)
   Genes: SEED_fig_6666666_289137_peg_1268 or SEED_fig_6666666_289137_peg_2902

15. Methylmalonyl-CoA mutase (MMM2), EC 5.4.99.2
   Succinyl-CoA -> (R)-Methylmalonyl-CoA  (cytosol)

16. Methylmalonyl-CoA epimerase (MME), EC 5.1.99.1
   (R)-Methylmalonyl-CoA <-> (S)-Methylmalonyl-CoA  (cytosol)
   Genes: SEED_fig_6666666_289137_peg_2319

17. Methylmalonyl-CoA decarboxylase (MMCD), EC 4.1.1.9
   H+ + (S)-Methylmalonyl-CoA -> CO2 + Propanoyl-CoA  (cytosol)

18. L-fucose isomerase (ARABDI), EC 5.3.1.3
   D Arabinose <-> D-Ribulose  (cytosol)
   Genes: SEED_fig_6666666_289137_peg_531

19. Arginine deiminase (ARGDr), EC 3.5.3.6
   L-Arginine + H2O -> L-Citrulline + Ammonium  (cytosol)
   Genes: SEED_fig_6666666_289137_peg_2573

20. 3,5-cyclic-nucleotide phosphodiesterase (CDGUNPD)
   H2O + Cyclic diguanosine monophosphate -> H+ + 5-Phosphoguanylyl(3->5)guanosine  (cytosol)
   Genes: SEED_fig_6666666_289137_peg_1039 or SEED_fig_6666666_289137_peg_1243 or SEED_fig_6666666_289137_peg_1312 or SEED_fig_6666666_289137_peg_2678 or SEED_fig_6666666_289137_peg_2889 or SEED_fig_6666666_289137_peg_2970 or SEED_fig_6666666_289137_peg_517

21. Dihydroxyacetone phosphotransferase (DHAPT), EC 2.7.1.121
   Dihydroxyacetone + Phosphoenolpyruvate -> Dihydroxyacetone phosphate + Pyruvate  (cytosol)
   Genes: SEED_fig_6666666_289137_peg_707 and SEED_fig_6666666_289137_peg_962

22. Deoxyribokinase (DRBK), EC 2.7.1.15
   ATP + Deoxyribose -> 2-Deoxy-D-ribose 5-phosphate + ADP + H+  (cytosol)

23. Deoxyribose-phosphate aldolase (DRPA), EC 4.1.2.4
   2-Deoxy-D-ribose 5-phosphate -> Acetaldehyde + Glyceraldehyde 3-phosphate  (cytosol)

24. Aldehyde dehydrogenase (acetaldehyde, NAD) (ALDD2x), EC 1.2.1.5
   Acetaldehyde + H2O + NAD+ -> Acetate + 2 H+ + NADH  (cytosol)
   Genes: SEED_fig_6666666_289137_peg_1675

25. Aldehyde dehydrogenase (acetaldehyde, NADP) (ALDD2y), EC 1.2.1.5
   Acetaldehyde + H2O + NADP+ -> Acetate + 2 H+ + NADPH  (cytosol)
   Genes: SEED_fig_6666666_289137_peg_1675

26. Phosphopentomutase 2 (deoxyribose) (PPM2), EC 5.4.2.7
   2-Deoxy-D-ribose 1-phosphate <-> 2-Deoxy-D-ribose 5-phosphate  (cytosol)

27. Fatty acid oxidation (Butanoyl-CoA ) (FAO4)
   Butanoyl-CoA + FAD + H2O + NAD+ -> Acetoacetyl-CoA + FADH2 + H+ + NADH  (cytosol)
   Genes: SEED_fig_6666666_289137_peg_2027

28. Formyl-CoA Transferase (FORCT), EC 2.8.3.16
   Formyl-CoA + Oxalate <-> Formate + Oxalyl-CoA  (cytosol)
   Genes: SEED_fig_6666666_289137_peg_2355 or SEED_fig_6666666_289137_peg_2460

29. Fructose-1-phosphate kinase (FRUK), EC 2.7.1.56
   ATP + D-Fructose 1-phosphate -> ADP + D-Fructose 1,6-bisphosphate + H+  (cytosol)

30. Galactokinase (GALKr), EC 2.7.1.6
   ATP + D-Galactose <-> ADP + Alpha-D-Galactose 1-phosphate + H+  (cytosol)

31. UDPglucose--hexose-1-phosphate uridylyltransferase (UGLT), EC 2.7.7.12
   Alpha-D-Galactose 1-phosphate + UDPglucose <-> D-Glucose 1-phosphate + UDPgalactose  (cytosol)

32. Maltodextrin phosphorylase (maltopentaose) (MLTP1), EC 2.4.1.1
   Maltopentaose + Phosphate <-> D-Glucose 1-phosphate + Maltotetraose  (cytosol)

33. Maltodextrin phosphorylase (maltohexaose) (MLTP2), EC 2.4.1.1
   Maltohexaose + Phosphate <-> D-Glucose 1-phosphate + Maltopentaose  (cytosol)

34. Phosphoglucomutase (PGMT), EC 5.4.2.5
   D-Glucose 1-phosphate <-> D-Glucose 6-phosphate  (cytosol)
   Genes: SEED_fig_6666666_289137_peg_2283

35. Maltodextrin glucosidase (maltotetraose) (MLTG2)
   H2O + Maltotetraose -> D-Glucose + Maltotriose  (cytosol)

36. Maltodextrin glucosidase (maltotriose) (MLTG1), EC 3.2.1.20
   H2O + Maltotriose -> D-Glucose + Maltose  (cytosol)

37. Maltose trehalose isomerase (MTI), EC 5.4.99.16
   Trehalose <-> Maltose  (cytosol)
   Genes: SEED_fig_6666666_289137_peg_457

38. UDPglucose 4-epimerase (UDPG4E), EC 5.1.3.2
   UDPglucose <-> UDPgalactose  (cytosol)
   Genes: SEED_fig_6666666_289137_peg_108 or SEED_fig_6666666_289137_peg_909

39. Hydroxypyruvate isomerase (HPYRI), EC 5.3.1.22
   Hydroxypyruvate <-> 2-Hydroxy-3-oxopropanoate  (cytosol)
   Genes: SEED_fig_6666666_289137_peg_1959

40. Tartronate semialdehyde reductase (TRSARr), EC 1.1.1.60
   2-Hydroxy-3-oxopropanoate + H+ + NADH <-> (R)-Glycerate + NAD+  (cytosol)
   Genes: SEED_fig_6666666_289137_peg_1960

41. Hydroxypyruvate reductase (NADH) (HPYRRx), EC 1.1.1.81
   H+ + Hydroxypyruvate + NADH -> (R)-Glycerate + NAD+  (cytosol)
   Genes: SEED_fig_6666666_289137_peg_1355

42. B-galactosidase (LACZpp), EC 3.2.1.23
   H2O + Lactose -> D-Galactose + D-Glucose  (periplasm)

43. Lacaldehyde reductase (S-propane-1,2-diol forming) (LCARS), EC 1.1.1.77
   H+ + L-Lactaldehyde + NADH <-> (S)-Propane-1,2-diol + NAD+  (cytosol)
   Genes: SEED_fig_6666666_289137_peg_83

44. Malate decarboxylating oxidoreductase (decarboxylating) (MALDDH), EC 1.1.1.83
   D-Malate + NAD+ -> CO2 + NADH + Pyruvate  (cytosol)
   Genes: SEED_fig_6666666_289137_peg_2990

45. 2-oxopent-4-enoate hydratase (OP4ENH), EC 4.2.1.80
   H2O + 2-Oxopent-4-enoate -> 4-Hydroxy-2-oxopentanoate  (cytosol)
   Genes: SEED_fig_6666666_289137_peg_2302

46. 4-hydroxy-2-oxopentanoate aldolase (HOPNTAL), EC 4.1.3.39
   4-Hydroxy-2-oxopentanoate -> Acetaldehyde + Pyruvate  (cytosol)
   Genes: SEED_fig_6666666_289137_peg_678

47. Phenylacetate-CoA ligase (PACCOAL), EC 6.2.1.30
   ATP + CoA + Phenylacetic acid -> AMP + Phenylacetyl-CoA + Diphosphate  (cytosol)
   Genes: SEED_fig_6666666_289137_peg_2499

48. Ring 1,2-phenylacetyl-CoA epoxidase (NADPH) (PACCOAE)
   H+ + NADPH + O2 + Phenylacetyl-CoA -> H2O + NADP+ + Ring 1,2-epoxyphenylacetyl-CoA  (cytosol)

49. Ring 1,2-epoxyphenylacetyl-CoA isomerase (oxepin-CoA forming) (REPHACCOAI)
   Ring 1,2-epoxyphenylacetyl-CoA <-> 2-oxepin-2(3H)-ylideneacetyl-CoA  (cytosol)
   Genes: SEED_fig_6666666_289137_peg_2495

50. Oxepin-CoA hydrolase/ 3-oxo-5,6-dehydrosuberyl-CoA semialdehyde dehydrogenase (NADP+) (OXCOAHDH)
   2-oxepin-2(3H)-ylideneacetyl-CoA + 2 H2O + NADP+ -> 3-oxo-5,6-dehydrosuberyl-CoA + 2 H+ + NADPH  (cytosol)

51. 3-oxo-5,6-dehydrosuberyl-CoA thiolase (OXDHCOAT), EC 2.3.1.223
   3-oxo-5,6-dehydrosuberyl-CoA + CoA -> 2,3-dehydroadipyl-CoA + Acetyl-CoA  (cytosol)
   Genes: SEED_fig_6666666_289137_peg_2495 and SEED_fig_6666666_289137_peg_2498

52. 2,3-dehydroadipyl-CoA hydratase (DHACOAH), EC 4.2.1.17
   2,3-dehydroadipyl-CoA + H2O <-> (3S)-3-Hydroxyadipyl-CoA  (cytosol)
   Genes: SEED_fig_6666666_289137_peg_3027

53. 3-hydroxyadipyl-CoA dehydrogenase (NAD+) (HADPCOADH3), EC 1.1.1.35
   (3S)-3-Hydroxyadipyl-CoA + NAD+ <-> H+ + NADH + 3-Oxoadipyl-CoA  (cytosol)

54. Phosphoglycolate phosphatase (PGLYCP), EC 3.1.3.18
   2-Phosphoglycolate + H2O -> Glycolate + Phosphate  (cytosol)
   Genes: SEED_fig_6666666_289137_peg_1797

55. Glycolate oxidase (GLYCTO2)
   Glycolate + Ubiquinone-8 -> Glyoxylate + Ubiquinol-8  (cytosol)
   Genes: SEED_fig_6666666_289137_peg_1567 or (SEED_fig_6666666_289137_peg_1566 and SEED_fig_6666666_289137_peg_1567) or (SEED_fig_6666666_289137_peg_1564 and SEED_fig_6666666_289137_peg_1566 and SEED_fig_6666666_289137_peg_1567)

56. Glycolate oxidase (GLYCTO3)
   Glycolate + Menaquinone 8 -> Glyoxylate + Menaquinol 8  (cytosol)
   Genes: SEED_fig_6666666_289137_peg_1567 or (SEED_fig_6666666_289137_peg_1566 and SEED_fig_6666666_289137_peg_1567) or (SEED_fig_6666666_289137_peg_1564 and SEED_fig_6666666_289137_peg_1566 and SEED_fig_6666666_289137_peg_1567)

57. Glycolate oxidase (GLYCTO4)
   2-Demethylmenaquinone 8 + Glycolate -> 2-Demethylmenaquinol 8 + Glyoxylate  (cytosol)
   Genes: SEED_fig_6666666_289137_peg_1567 or (SEED_fig_6666666_289137_peg_1566 and SEED_fig_6666666_289137_peg_1567) or (SEED_fig_6666666_289137_peg_1564 and SEED_fig_6666666_289137_peg_1566 and SEED_fig_6666666_289137_peg_1567)

58. Phosphomannomutase (PMANM), EC 5.4.2.8
   D-Mannose 1-phosphate <-> D-Mannose 6-phosphate  (cytosol)
   Genes: SEED_fig_6666666_289137_peg_1823 or SEED_fig_6666666_289137_peg_2283

59. Mannose-6-phosphate isomerase (MAN6PI), EC 5.3.1.8
   D-Mannose 6-phosphate <-> D-Fructose 6-phosphate  (cytosol)
   Genes: SEED_fig_6666666_289137_peg_893

60. Phosphopentomutase (PPM), EC 5.4.2, 5.4.2.2, 5.4.2.7
   Alpha-D-Ribose 1-phosphate <-> Alpha-D-Ribose 5-phosphate  (cytosol)
   Genes: SEED_fig_6666666_289137_peg_2283

61. Taurine dioxygenase (TAUDO), EC 1.14.11.17
   2-Oxoglutarate + O2 + Taurine -> Aminoacetaldehyde + CO2 + H+ + Sulfite + Succinate  (cytosol)
   Genes: SEED_fig_6666666_289137_peg_2102

62. Trehalose-6-phosphate hydrolase (TRE6PH), EC 3.2.1.93
   H2O + Alpha,alpha'-Trehalose 6-phosphate -> D-Glucose 6-phosphate + D-Glucose  (cytosol)

Genes: SEED_fig_6666666_289137_peg_2483, SEED_fig_6666666_289137_peg_953, SEED_fig_6666666_289137_peg_2974, SEED_fig_6666666_289137_peg_1668, SEED_fig_6666666_289137_peg_515, SEED_fig_6666666_289137_peg_83, SEED_fig_6666666_289137_peg_1675, SEED_fig_6666666_289137_peg_531, SEED_fig_6666666_289137_peg_2573, SEED_fig_6666666_289137_peg_1039, SEED_fig_6666666_289137_peg_1243, SEED_fig_6666666_289137_peg_1312, SEED_fig_6666666_289137_peg_2678, SEED_fig_6666666_289137_peg_2889, SEED_fig_6666666_289137_peg_2970, SEED_fig_6666666_289137_peg_517, SEED_fig_6666666_289137_peg_3027, SEED_fig_6666666_289137_peg_707, SEED_fig_6666666_289137_peg_962, SEED_fig_6666666_289137_peg_2027, SEED_fig_6666666_289137_peg_2355, SEED_fig_6666666_289137_peg_2460, SEED_fig_6666666_289137_peg_1567, SEED_fig_6666666_289137_peg_1566, SEED_fig_6666666_289137_peg_1564, SEED_fig_6666666_289137_peg_2906, SEED_fig_6666666_289137_peg_678, SEED_fig_6666666_289137_peg_1959, SEED_fig_6666666_289137_peg_1355, SEED_fig_6666666_289137_peg_2990, SEED_fig_6666666_289137_peg_893, SEED_fig_6666666_289137_peg_40, SEED_fig_6666666_289137_peg_46, SEED_fig_6666666_289137_peg_45, SEED_fig_6666666_289137_peg_1922, SEED_fig_6666666_289137_peg_257, SEED_fig_6666666_289137_peg_44, SEED_fig_6666666_289137_peg_2319, SEED_fig_6666666_289137_peg_457, SEED_fig_6666666_289137_peg_2302, SEED_fig_6666666_289137_peg_2495, SEED_fig_6666666_289137_peg_2498, SEED_fig_6666666_289137_peg_2499, SEED_fig_6666666_289137_peg_1797, SEED_fig_6666666_289137_peg_2283, SEED_fig_6666666_289137_peg_1823, SEED_fig_6666666_289137_peg_1268, SEED_fig_6666666_289137_peg_2902, SEED_fig_6666666_289137_peg_2102, SEED_fig_6666666_289137_peg_1960, SEED_fig_6666666_289137_peg_108, SEED_fig_6666666_289137_peg_909